Cardiolipin Biosynthesis CL(15:0/17:0/i-17:0/a-21:0) (SMP0279439)

Organism: Mus musculus
Category: Metabolite Pathway / Metabolic

Description:
Cardiolipin (CL) is an important component of the inner mitochondrial membrane where it constitutes about 20% of the total lipid composition. It is essential for the optimal function of numerous enzymes that are involved in mitochondrial energy metabolism (Wikipedia). Cardiolipin biosynthesis occurs mainly in the mitochondria, but there also exists an alternative synthesis route for CDP-diacylglycerol that takes place in the endoplasmic reticulum. This second route may supplement this pathway. All membrane-localized enzymes are coloured dark green in the image. First, dihydroxyacetone phosphate (or glycerone phosphate) from glycolysis is used by the cytosolic enzyme glycerol-3-phosphate dehydrogenase [NAD(+)] to synthesize sn-glycerol 3-phosphate. Second, the mitochondrial outer membrane enzyme glycerol-3-phosphate acyltransferase esterifies an acyl-group to the sn-1 position of sn-glycerol 3-phosphate to form 1-acyl-sn-glycerol 3-phosphate (lysophosphatidic acid or LPA). Third, the enzyme 1-acyl-sn-glycerol-3-phosphate acyltransferase converts LPA into phosphatidic acid (PA or 1,2-diacyl-sn-glycerol 3-phosphate) by esterifying an acyl-group to the sn-2 position of the glycerol backbone. PA is then transferred to the inner mitochondrial membrane to continue cardiolipin synthesis. Fourth, magnesium-dependent phosphatidate cytidylyltransferase catalyzes the conversion of PA into CDP-diacylglycerol. Fifth, CDP-diacylglycerol--glycerol-3-phosphate 3-phosphatidyltransferase synthesizes phosphatidylglycerophosphate (PGP). Sixth, phosphatidylglycerophosphatase and protein-tyrosine phosphatase dephosphorylates PGP to form phosphatidylglycerol (PG). Last, cardiolipin synthase catalyzes the synthesis of cardiolipin by transferring a phosphatidyl group from a second CDP-diacylglycerol to PG. It requires a divalent metal cation cofactor.

References:
PMID 3027100, PMID 3755721, PMID 3015943, PMID 1721057, PMID 16682971, PMID 16141072